One subsystem of KBase model GCF_000422165.1, a genome-scale metabolic model of Lactobacillus helveticus CNRZ32: 3 reactions and 1 gene.
The model file names no subsystems; reactions are grouped by the subsystem or pathway that their identifiers have in BiGG, VMH, KEGG or MetaCyc, so a group may be only a fragment of its pathway.

reaction | equation | compartment | EC | gene rule | PMID
thiazole phosphate synthesis | ATP + L-Tyrosine + L-Cysteine + 1-deoxy-D-xylulose5-phosphate => H2O + CO2 + PPi + AMP + L-Alanine + 2 H+ + 4-Methyl-5--2-phosphoethyl-thiazole + 4-Hydroxy-benzylalcohol | cytosol | - | LHE_RS16260 | -
4-amino-2-methyl-5-phosphomethylpyrimidine synthetase | H2O + NAD + AIR => NADH + 2 Formate + 4 H+ + 4-Amino-5-phosphomethyl-2-methylpyrimidine | cytosol | - | - | -
S-adenosylmethione:2-demethylmenaquinone methyltransferase | S-Adenosyl-L-methionine + 2-Demethylmenaquinone 8 => S-Adenosyl-homocysteine + H+ + Menaquinone 8 | cytosol | - | - | -

Subsystem: Cofactor and Prosthetic Group Biosynthesis